bg11-EX_photon_e478.046-treatment_8h_42Context_Model (extrevaro/e-merlin): genome-scale metabolic model of an organism or community that the file does not name
File bg11-EX_photon_e478.046-treatment_8h_42Context_Model.xml in the GitHub repository extrevaro/e-merlin.

The model has 652 reactions, 795 metabolites and 624 genes. Metabolites by compartment: cytosol 680, periplasm 56, extracellular space 49, thylakoid lumen 10.
The model file names no subsystems; reactions are grouped by the subsystem or pathway that their identifiers have in BiGG, VMH, KEGG or MetaCyc, so a group may be only a fragment of its pathway.

Subsystems (reactions, genes):
- Cell Envelope Biosynthesis: 66, 27
- Cofactor and Prosthetic Group Biosynthesis: 64, 65
- Fatty acid biosynthesis: 30, 9
- Arginine and proline metabolism: 29, 24
- Nucleotide Salvage Pathway: 29, 25
- Glycerophospholipid metabolism: 25, 7
- Galactolipids metabolism: 23, 2
- Exchange and demand reactions: 19, 0
- Purine and Pyrimidine Biosynthesis: 18, 19
- Transport, Outer Membrane Porin: 18, 5
- Tyrosine, Tryptophan, and Phenylalanine Metabolism: 17, 20
- Valine, leucine, and isoleucine metabolism: 16, 13
- Porphyrin and chlorophyll metabolism: 16, 16
- Glycolysis / Gluconeogenesis: 16, 28
- Inorganic Ion Transport and Metabolism: 14, 48
- Alternate Carbon Metabolism: 13, 15
- Carotenoid biosynthesis: 13, 7
- Threonine and Lysine Metabolism: 11, 11
- Histidine metabolism: 11, 13
- Folate Metabolism: 10, 9
- Pentose phosphate pathway: 10, 11
- Sulfolipid Biosynthesis: 10, 2
- tRNA charging: 9, 11
- Photosynthesis: 9, 81
- Oxidative Phosphorylation: 9, 21
- Transport, Inner Membrane: 9, 27
- Transport: 8, 29
- Ubiquinone and other pterpenoids biosynthesis: 7, 5
- Citric Acid Cycle: 6, 7
- Cysteine Metabolism: 6, 7
- Membrane Lipid Metabolism: 5, 9
- Nitrogen metabolism: 5, 5
- Methionine Metabolism: 5, 3
- Glycine and Serine Metabolism: 5, 5
- Lipopolysaccharide Biosynthesis / Recycling: 5, 5
- Alanine and Aspartate Metabolism: 4, 5
- Pyruvate metabolism: 4, 4
- Vitamins and Cofactor Biosynthesis: 4, 2
- Amino Acid Metabolism: 3, 3
- Terpenoid backbone biosynthesis: 3, 2
- Glyoxylate Metabolism: 3, 6
- Glutamate metabolism: 3, 5
- Anaplerotic Reactions: 3, 3
- Tyrosine metabolism: 2, 2
- Heme Degradation: 2, 3
- PHB byosynthesis: 2, 3
- Fructose and mannose metabolism: 2, 4
- Riboflavin metabolism: 2, 2
- NAD Metabolism: 2, 2
- Cofactor biosynthesis: Vitamin B12: 2, 4
- Gluconeogenesis: 2, 2
- Peptidoglycan biosynthesis: 2, 3
- Polyprenyl Metabolism: 2, 1
- Glyoxylate and dicarboxylate metabolism: 2, 2
- Transport: Thylakoid Membrane: 2, 1
- Glycogen and sucrose metabolism: 2, 2
- Steroid biosynthesis: 2, 1
- beta-Alanine metabolism: 1, 1
- Tryptophan metabolism: 1, 1
- ROS Detoxification: 1, 1
- cyanophycin metabolism: 1, 1
- Cofactor and Prosthetic Group Biosynthesis, Porphyrin and Chlorophyll Metabolism: 1, 2
- Nucleotide Metabolism: 1, 1
- IMP Biosynthesis: 1, 2
- Folate biosynthesis: 1, 1
- Glycerolipid metabolism: 1, 1
- Glutathione metabolism: 1, 2
- Cholesterol metabolism: 1, 1
- Butanoate metabolism: 1, 2
- Methylglyoxal Metabolism: 1, 1
- Inositol phosphate metabolism: 1, 2
- Starch and sucrose metabolism: 1, 1
- Carbon fixation: 1, 2
- Pyrimidine metabolism: 1, 2
- Central Metabolism: 1, 2
- Nucleotides: 1, 1
- Sulfur Cysteine and methionine metabolism: 1, 1
- Terpenoid Biosynthesis: 1, 1
- UREA CYCLE: 1, 7
- Phylloquinone biosynthesis: 1, 1
- Intracellular source/sink: 1, 0
- Biomass and maintenance functions: 1, 0
- Calvin cycle/Pentose phosphate pathway: 1, 1
- Amino acid metabolism: Cysteine and Methionine metabolism: 1, 1
- Intracellular demand: 1, 0
- Phenylalanine metabolism: 1, 1
- Urea cycle/amino group metabolism: 1, 1
- Reactions with no subsystem: 1, 2

Biomass reaction Autotrophic Biomass Ecuation: 48.7499 H2O [cytosol] + 53.4862 ATP C10H12N5O13P3 [cytosol] + 0.000335 Nicotinamide adenine dinucleotide phosphate - reduced [cytosol] + 0.00011167 Nicotinamide adenine dinucleotide phosphate [cytosol] + 0.23149 L-Aspartate [cytosol] + 4.4667e-05 Nicotinamide adenine dinucleotide - reduced [cytosol] + 0.0017867 Nicotinamide adenine dinucleotide [cytosol] + 0.03327 Putrescine [cytosol] + 0.13259 GTP C10H12N5O14P3 [cytosol] + 0.000279 Acetyl-CoA [cytosol] + 0.0034222 Beta-Carotene [cytosol] + 3.1267e-05 Malonyl CoA C24H33N7O19P3S [cytosol] + 0.0029056 Zeaxanthin [cytosol] + 0.0025182 Echinenone [cytosol] + 0.27871 L-Glutamate [cytosol] + 0.000223 S-Adenosyl-L-methionine [cytosol] + 0.0001675 Coenzyme A [cytosol] + 0.090279 L-Methionine [cytosol] + 0.000223 10-Formyltetrahydrofolate [cytosol] + 0.00022333 Riboflavin C17H20N4O6 [cytosol] + 0.00022333 5,6,7,8-Tetrahydrofolate [cytosol] + 0.01136 Ammonium [cytosol] + 0.39075 L-Alanine [cytosol] + 0.25602 L-Glutamine [cytosol] + 0.021191 Chlorophyll a [cytosol] + 0.000223 Adenosylcobalamin [cytosol] + 0.0030293 Co2+ [cytosol] + 0.0015338 Digalactosyl-diacylglycerol(n-C16 1) [cytosol] + 7.8137e-05 1,2-Diacyl-3-beta-D-galactosyl-sn-glycerol (n-C18 0) [cytosol] + 0.0003552 Digalactosyl-diacylglycerol(n-C18 0) [cytosol] + 0.00072349 1,2-Diacyl-3-beta-D-galactosyl-sn-glycerol (n-C18 1) [cytosol] + 0.00046418 Digalactosyl-diacylglycerol(n-C18 1) [cytosol] + 0.00072349 1,2-Diacyl-3-beta-D-galactosyl-sn-glycerol (n-C18 1) [cytosol] + 0.13735 UTP C9H11N2O15P3 [cytosol] + 0.00046418 Digalactosyl-diacylglycerol(n-C18 1) [cytosol] + 0.1241 CTP C9H12N3O14P3 [cytosol] + 0.0096572 1,2-Diacyl-3-beta-D-galactosyl-sn-glycerol (n-C18 2) [cytosol] + 0.0053017 Digalactosyl-diacylglycerol(n-C18 2) [cytosol] + 0.014397 1,2-Diacyl-3-beta-D-galactosyl-sn-glycerol (n-C18 3) [cytosol] + 0.011532 Digalactosyl-diacylglycerol(n-C18 3) [cytosol] + 7.2349e-05 1,2-Diacyl-3-beta-D-galactosyl-sn-glycerol (n-C18 3) [cytosol] + 0.00015136 Digalactosyl-diacylglycerol(n-C18 3) [cytosol] + 0.00043409 1,2-Diacyl-3-beta-D-galactosyl-sn-glycerol (n-C18 4) [cytosol] + 0.000223 Chorismate [cytosol] + 0.00062563 Digalactosyl-diacylglycerol(n-C18 4) [cytosol] + 0.045834 L-Cysteine [cytosol] + 0.23195 L-Arginine [cytosol] + 0.1926 L-Lysine [cytosol] + 0.18658 L-Asparagine [cytosol] + 0.33982 Glycine [cytosol] + 0.0002233 5,10-Methylenetetrahydrofolate [cytosol] + 0.21031 Glycogen C6H10O5 [cytosol] + 0.024022 DCTP C9H12N3O13P3 [cytosol] + 0.030329 1,2-Diacyl-3-beta-D-galactosyl-sn-glycerol (n-C16) [cytosol] + 0.020767 Digalactosyl-diacylglycerol(n-C16) [cytosol] + 0.0017653 1,2-Diacyl-3-beta-D-galactosyl-sn-glycerol (n-C16 1) [cytosol] + 0.000223 Reduced glutathione [cytosol] + 0.0075733 Magnesium [cytosol] + 0.006816 Fe2+ [cytosol] + 0.00022333 Protoheme C34H30FeN4O4 [cytosol] + 0.000223 Heme O C49H56FeN4O5 [cytosol] + 0.0002233 Flavin adenine dinucleotide oxidized [cytosol] + 0.000223 Heme A C49H55FeN4O6 [cytosol] + 0.085649 L-Histidine [cytosol] + 0.024092 DGTP C10H12N5O13P3 [cytosol] + 0.026402 DTTP C10H13N2O14P3 [cytosol] + 0.026311 DATP C10H12N5O12P3 [cytosol] + 0.0016142 Gamma-Carotene [cytosol] + 0.28889 L-Isoleucine [cytosol] + 0.23611 L-Proline [cytosol] + 0.26713 L-Serine [cytosol] + 0.52501 L-Leucine [cytosol] + 0.025228 Peptidoglycan subunit of Synechocystis sp. PCC8603 [periplasm] + 0.025228 Lipid A Disaccharide [cytosol] + 5.353e-05 Undecaprenyl diphosphate [cytosol] + 0.0079965 Phosphatidylglycerol (dihexadecanoyl, n-C16:0) [cytosol] + 0.000223 5-Methyltetrahydrofolate [cytosol] + 0.00013632 Phosphatidylglycerol (dihexadec-9-enoyl, n-C16:1) [cytosol] + 0.00027416 Phosphatidylglycerol (dioctadecanoyl, n-C18:0) [cytosol] + 0.00051025 Phosphatidylglycerol (dioctadec-11-enoyl, n-C18:1) [cytosol] + 0.00051025 Phosphatidylglycerol (dioctadec-9-enoyl, n-C18 1) [cytosol] + 0.0051823 Phosphatidylglycerol (dioctadec-9-12-dienoyl, n-C18 2) [cytosol] + 1e-06 Phosphatidylglycerol (dioctadec-6-9-12-trienoyl, n-C18 3) [cytosol] + 0.0012947 Phosphatidylglycerol (dioctadec-9-12-15-trienoyl, n-C18 3) [cytosol] + 0.003787 Sulfate [cytosol] + 1e-06 Phosphatidylglycerol (dioctadec-6-9-12-15-tetraenoyl, n-C18 4) [cytosol] + 0.18473 L-Phenylalanine [cytosol] + 0.31019 L-Valine [cytosol] + 0.0067443 Spermidine [cytosol] + 0.0016444 Phylloquinone [cytosol] + 0.023887 Sulfoquinovosyldiacylglycerol (n-C16 0) [cytosol] + 0.0027596 Sulfoquinovosyldiacylglycerol (n-C16 1) [cytosol] + 0.00025246 Sulfoquinovosyldiacylglycerol (n-C18 3) [cytosol] + 0.00052434 Sulfoquinovosyldiacylglycerol (n-C18 0) [cytosol] + 0.0030684 Sulfoquinovosyldiacylglycerol (n-C18 1) [cytosol] + 0.0030684 Sulfoquinovosyldiacylglycerol (n-C18 1) [cytosol] + 0.0081564 Sulfoquinovosyldiacylglycerol (n-C18 2) [cytosol] + 0.00034956 Sulfoquinovosyldiacylglycerol (n-C18 3) [cytosol] + 1e-06 Sulfoquinovosyldiacylglycerol (n-C18 4) [cytosol] + 0.003787 Sodium [cytosol] + 9.8267e-05 Succinyl-CoA [cytosol] + 0.25278 L-Threonine [cytosol] + 0.13426 L-Tyrosine [cytosol] + 1.4478e-05 Gamma-Tocopherol [cytosol] + 0.00026324 Alpha-Tocopherol [cytosol] + 0.00022376 Delta-Tocopherol [cytosol] + 1.4478e-05 Beta-Tocopherol [cytosol] + 0.1692 Potassium [cytosol] + 0.071297 L-Tryptophan [cytosol] + 0.0030293 Molybdate [cytosol] + 0.006816 Iron (Fe3+) [cytosol] + 0.003029 Manganese [cytosol] + 0.003008 Copper [cytosol] + 0.003008 Zinc [cytosol] + 0.004512 Calcium [cytosol] => 53.35 ADP C10H12N5O10P2 [cytosol] + 53.35 H+ [cytosol] + 0.63107 Diphosphate [cytosol] + 53.3462 Phosphate [cytosol]